Reactions with no subsystem in Shigella boydii Sb227 (part 2 of 3)
Subsystem of Shigella boydii Sb227_GCF_000012025.1.seed (wupeng1998/PEAR), a genome-scale metabolic model of Shigella boydii Sb227. It holds 393 reactions and 254 genes.

- Glycerol-3-phosphate + Myristoyl-CoA -> CoA + 1-tetradecanoyl-sn-glycerol 3-phosphate in the cytosol. myristoyl-glycerol-3-phosphate O-acyltransferase (EC 2.3.1.15), encoded by WP_004988121.1.
- 2 H+ + Glycerol-3-phosphate + Octadecenoyl-ACP -> ACP + 1-octadec-11-enoyl-sn-glycerol 3-phosphate in the cytosol. glycerol-3-phosphate acyltransferase (C18:1) (EC 2.3.1.15), encoded by WP_004988121.1.
- H+ + Octadecenoyl-ACP + 1-octadec-11-enoyl-sn-glycerol 3-phosphate -> ACP + 1,2-dioctadec-11-enoyl-sn-glycerol 3-phosphate in the cytosol. 1-octadec-7-enoyl-sn-glycerol 3-phosphate O-acyltransferase (n-C18:1) (EC 2.3.1.51), encoded by WP_000965712.1.
- ATP + 1,2-Diacyl-sn-glycerol dioctadec-11-enoyl <-> ADP + 1,2-dioctadec-11-enoyl-sn-glycerol 3-phosphate in the cytosol. diacylglycerol kinase (n-C18:1) (EC 2.7.1.107), encoded by WP_000002907.1.
- CTP + 1,2-dioctadec-11-enoyl-sn-glycerol 3-phosphate -> PPi + H+ + CDP-1,2-dioctadec-11-enoylglycerol in the cytosol. CDP-diacylglycerol synthetase (n-C18:1) (EC 2.7.7.41), encoded by WP_000922452.1.
- H2O + CDP-1,2-dioctadec-11-enoylglycerol -> CMP + H+ + 1,2-dioctadec-11-enoyl-sn-glycerol 3-phosphate in the cytosol. CDP-Diacylglycerol pyrophostatase (n-C18:1) (EC 3.6.1.26), encoded by WP_000708998.1.
- L-Serine + CDP-1,2-dioctadec-11-enoylglycerol -> CMP + 2 H+ + phosphatidylserine dioctadec-11-enoyl in the cytosol. Phosphatidylserine syntase (n-C18:1) (EC 2.7.8.8), encoded by WP_000949277.1.
- 2 H+ + phosphatidylserine dioctadec-11-enoyl -> CO2 + phosphatidylethanolamine dioctadec-11-enoyl in the cytosol. Phosphatidylserine decarboxylase (n-C18:1) (EC 4.1.1.65), encoded by WP_000934920.1.
- Glycerol-3-phosphate + CDP-1,2-ditetradec-7-enoylglycerol <-> CMP + Phosphatidylglycerophosphate ditetradec-7-enoyl in the cytosol. Phosphatidylglycerol synthase (n-C14:1) (EC 2.7.8.5), encoded by WP_001160190.1.
- H2O + Phosphatidylglycerophosphate ditetradec-7-enoyl -> Phosphate + H+ + Phosphatidylglycerol ditetradec-7-enoyl in the cytosol. phosphatidylglycerol phosphate phosphatase (n-C14:1) (EC 3.1.3.27), encoded by WP_000154051.1 or WP_001256536.1.
- H2O + 2-tetradecanoyl-sn-glycerol 3-phosphate <-> 2 H+ + Glycerol-3-phosphate + Myristic acid in the cytosol. Lysophospholipase L2 (2-acylglycerophosphotidate, n-C14:0) (EC 3.1.1.5), encoded by WP_000487654.1.
- H2O + Glycerophosphoserine <-> L-Serine + H+ + Glycerol-3-phosphate in the cytosol. Glycerophosphodiester phosphodiesterase (Glycerophosphoserine) (EC 3.1.4.46), encoded by WP_000073615.1.
- L-Serine + CDP-1,2-diisohexadecanoylglycerol -> CMP + 2 H+ + Diisohexadecanoylphosphatidylserine in the cytosol. isohexadecanoyl-CDPdiacylglycerol-serine O-phosphatidyltransferase (EC 2.7.8.8), encoded by WP_000949277.1.
- 2 H+ + Diisohexadecanoylphosphatidylserine -> CO2 + Diisohexadecanoylphosphatidylethanolamine in the cytosol. isohexadecanoyl-phosphatidylserine decarboxylase (EC 4.1.1.65), encoded by WP_000934920.1.
- L-Serine + CDP-1,2-diisotetradecanoylglycerol -> CMP + 2 H+ + Diisotetradecanoylphosphatidylserine in the cytosol. isotetradecanoyl-CDPdiacylglycerol-serine O-phosphatidyltransferase (EC 2.7.8.8), encoded by WP_000949277.1.
- 2 H+ + Diisotetradecanoylphosphatidylserine -> CO2 + Diisotetradecanoylphosphatidylethanolamine in the cytosol. isotetradecanoyl-phosphatidylserine decarboxylase (EC 4.1.1.65), encoded by WP_000934920.1.
- L-Serine + CDP-1,2-dihexadec-9-enoylglycerol -> CMP + 2 H+ + phosphatidylserine dihexadec-9-enoyl in the cytosol. Phosphatidylserine syntase (n-C16:1) (EC 2.7.8.8), encoded by WP_000949277.1.
- 2 H+ + phosphatidylserine dihexadec-9-enoyl -> CO2 + phosphatidylethanolamine dihexadec-9enoyl in the cytosol. Phosphatidylserine decarboxylase (n-C16:1) (EC 4.1.1.65), encoded by WP_000934920.1.
- L-Serine + CDP-1,2-dianteisopentadecanoylglycerol -> CMP + 2 H+ + Dianteisopentadecanoylphosphatidylserine in the cytosol. anteisopentadecanoyl-CDPdiacylglycerol-serine O-phosphatidyltransferase (EC 2.7.8.8), encoded by WP_000949277.1.
- 2 H+ + Dianteisopentadecanoylphosphatidylserine -> CO2 + Dianteisopentadecanoylphosphatidylethanolamine in the cytosol. anteisopentadecanoyl-phosphatidylserine decarboxylase (EC 4.1.1.65), encoded by WP_000934920.1.
- L-Serine + CDP-1,2-dianteisoheptadecanoylglycerol -> CMP + 2 H+ + Dianteisoheptadecanoylphosphatidylserine in the cytosol. anteisoheptadecanoyl-CDPdiacylglycerol-serine O-phosphatidyltransferase (EC 2.7.8.8), encoded by WP_000949277.1.
- 2 H+ + Dianteisoheptadecanoylphosphatidylserine -> CO2 + Dianteisoheptadecanoylphosphatidylethanolamine in the cytosol. anteisoheptadecanoyl-phosphatidylserine decarboxylase (EC 4.1.1.65), encoded by WP_000934920.1.
- L-Serine + CDP-1,2-dioctadecanoylglycerol -> CMP + 2 H+ + phosphatidylserine dioctadecanoyl in the cytosol. Phosphatidylserine syntase (n-C18:0) (EC 2.7.8.8), encoded by WP_000949277.1.
- 2 H+ + phosphatidylserine dioctadecanoyl -> CO2 + phosphatidylethanolamine dioctadecanoyl in the cytosol. Phosphatidylserine decarboxylase (n-C18:0) (EC 4.1.1.65), encoded by WP_000934920.1.
- L-Serine + CDP-1,2-didodecanoylglycerol -> CMP + 2 H+ + phosphatidylserine didodecanoyl in the cytosol. Phosphatidylserine syntase (n-C12:0) (EC 2.7.8.8), encoded by WP_000949277.1.
- 2 H+ + phosphatidylserine didodecanoyl -> CO2 + phosphatidylethanolamine didodecanoyl in the cytosol. Phosphatidylserine decarboxylase (n-C12:0) (EC 4.1.1.65), encoded by WP_000934920.1.
- L-Serine + CDP-1,2-diisopentadecanoylglycerol -> CMP + 2 H+ + Diisopentadecanoylphosphatidylserine in the cytosol. isopentadecanoyl-CDPdiacylglycerol-serine O-phosphatidyltransferase (EC 2.7.8.8), encoded by WP_000949277.1.
- 2 H+ + Diisopentadecanoylphosphatidylserine -> CO2 + Diisopentadecanoylphosphatidylethanolamine in the cytosol. isopentadecanoyl-phosphatidylserine decarboxylase (EC 4.1.1.65), encoded by WP_000934920.1.
- L-Serine + CDP-1,2-diisoheptadecanoylglycerol -> CMP + 2 H+ + Diisoheptadecanoylphosphatidylserine in the cytosol. isoheptadecanoyl-CDPdiacylglycerol-serine O-phosphatidyltransferase (EC 2.7.8.8), encoded by WP_000949277.1.
- 2 H+ + Diisoheptadecanoylphosphatidylserine -> CO2 + Diisoheptadecanoylphosphatidylethanolamine in the cytosol. isoheptadecanoyl-phosphatidylserine decarboxylase (EC 4.1.1.65), encoded by WP_000934920.1.
- L-Serine + CDP-1,2-ditetradec-7-enoylglycerol -> CMP + 2 H+ + phosphatidylserine ditetradec-7-enoyl in the cytosol. Phosphatidylserine syntase (n-C14:1) (EC 2.7.8.8), encoded by WP_000949277.1.
- 2 H+ + phosphatidylserine ditetradec-7-enoyl -> CO2 + phosphatidylethanolamine ditetradec-7-enoyl in the cytosol. Phosphatidylserine decarboxylase (n-C14:1) (EC 4.1.1.65), encoded by WP_000934920.1.
- L-Serine + CDP-1,2-dihexadecanoylglycerol -> CMP + 2 H+ + phosphatidylserine dihexadecanoyl in the cytosol. Phosphatidylserine syntase (n-C16:0) (EC 2.7.8.8), encoded by WP_000949277.1.
- 2 H+ + phosphatidylserine dihexadecanoyl -> CO2 + phosphatidylethanolamine dihexadecanoyl in the cytosol. Phosphatidylserine decarboxylase (n-C16:0) (EC 4.1.1.65), encoded by WP_000934920.1.
- Glycerol-3-phosphate + fa12coa -> CoA + 1-anteisoheptadecanoyl-sn-glycerol 3-phosphate in the cytosol. anteisoheptadecanoyl-glycerol-3-phosphate O-acyltransferase (EC 2.3.1.15), encoded by WP_004988121.1.
- H+ + Glycerol-3-phosphate + Palmitoyl-CoA -> CoA + 1-hexadecanoyl-sn-glycerol 3-phosphate in the cytosol. glycerol-3-phosphate: acyl-coa acyltransferase (16:0) (EC 2.3.1.15), encoded by WP_004988121.1.
- Glycerol-3-phosphate + CDP-1,2-dianteisoheptadecanoylglycerol <-> CMP + Dianteisoheptadecanoylphosphatidylglycerophosphate in the cytosol. anteisoheptadecanoyl-CDPdiacylglycerol:sn-glycerol-3-phosphate 3-phosphatidyltransferase (EC 2.7.8.5), encoded by WP_001160190.1.
- H2O + Dianteisoheptadecanoylphosphatidylglycerophosphate -> Phosphate + H+ + Dianteisoheptadecanoylphosphatidylglycerol in the cytosol. anteisoheptadecanoyl-Phosphatidylglycerophosphate phosphohydrolase (EC 3.1.3.27), encoded by WP_000154051.1 or WP_001256536.1.
- Glycerol-3-phosphate + CDP-1,2-diisoheptadecanoylglycerol <-> CMP + Diisoheptadecanoylphosphatidylglycerophosphate in the cytosol. isoheptadecanoyl-CDPdiacylglycerol:sn-glycerol-3-phosphate 3-phosphatidyltransferase (EC 2.7.8.5), encoded by WP_001160190.1.
- H2O + Diisoheptadecanoylphosphatidylglycerophosphate -> Phosphate + H+ + Diisoheptadecanoylphosphatidylglycerol in the cytosol. isoheptadecanoyl-Phosphatidylglycerophosphate phosphohydrolase (EC 3.1.3.27), encoded by WP_000154051.1 or WP_001256536.1.
- H2O + 1-hexadec-9-enoyl-sn-glycerol 3-phosphate <-> 2 H+ + Glycerol-3-phosphate + hexadecenoate in the cytosol. Lysophospholipase L1 (2-acylglycerophosphotidate, n-C16:1) (periplasm) (EC 3.1.1.5), encoded by WP_000487654.1.
- Glycerol-3-phosphate + CDP-1,2-diisotetradecanoylglycerol <-> CMP + Diisotetradecanoylphosphatidylglycerophosphate in the cytosol. isotetradecanoyl-CDPdiacylglycerol:sn-glycerol-3-phosphate 3-phosphatidyltransferase (EC 2.7.8.5), encoded by WP_001160190.1.
- H2O + Diisotetradecanoylphosphatidylglycerophosphate -> Phosphate + H+ + Diisotetradecanoylphosphatidylglycerol in the cytosol. isotetradecanoyl-Phosphatidylglycerophosphate phosphohydrolase (EC 3.1.3.27), encoded by WP_000154051.1 or WP_001256536.1.
- Glycerol-3-phosphate + CDP-1,2-didodecanoylglycerol <-> CMP + Phosphatidylglycerophosphate didodecanoyl in the cytosol. Phosphatidylglycerol synthase (n-C12:0) (EC 2.7.8.5), encoded by WP_001160190.1.
- H2O + Phosphatidylglycerophosphate didodecanoyl -> Phosphate + H+ + Phosphatidylglycerol didodecanoyl in the cytosol. phosphatidylglycerol phosphate phosphatase (n-C14:0) (EC 3.1.3.27), encoded by WP_000154051.1 or WP_001256536.1.
- Glycerol-3-phosphate + CDP-1,2-dihexadec-9-enoylglycerol <-> CMP + Phosphatidylglycerophosphate dihexadec-9-enoyl in the cytosol. Phosphatidylglycerol synthase (n-C16:1) (EC 2.7.8.5), encoded by WP_001160190.1.
- H2O + Phosphatidylglycerophosphate dihexadec-9-enoyl -> Phosphate + H+ + Phosphatidylglycerol dihexadec-9-enoyl in the cytosol. phosphatidylglycerol phosphate phosphatase (n-C16:1) (EC 3.1.3.27), encoded by WP_000154051.1 or WP_001256536.1.
- H2O + 1-Acyl-sn-glycero-3-phosphoglycerol hexadec-9-enoyl <-> H+ + Glycerophosphoglycerol + hexadecenoate in the cytosol. Lysophospholipase L1 (2-acylglycerophosphoglycerol, n-C16:1) (periplasm) (EC 3.1.1.5), encoded by WP_000487654.1.
- H2O + Glycerophosphoglycerol -> H+ + Glycerol-3-phosphate + Glycerol in the cytosol. Glycerophosphodiester phosphodiesterase (Glycerophosphoglycerol) (EC 3.1.4.46), encoded by WP_000073615.1.
- H2O + 2-Acyl-sn-glycero-3-phosphoglycerol dodecanoyl <-> H+ + ddca + Glycerophosphoglycerol in the cytosol. Lysophospholipase L2 (2-acylglycerophosphoglycerol, n-C12:0) (EC 3.1.1.5), encoded by WP_000487654.1.
- H2O + 1-Acyl-sn-glycero-3-phosphoethanolamine dodecanoyl <-> H+ + Glycerophosphoethanolamine + ddca in the cytosol. Lysophospholipase L1 (2-acylglycerophosphoethanolamine, n-C12:0) (periplasm) (EC 3.1.1.5), encoded by WP_000487654.1.
- H2O + 2-Acyl-sn-glycero-3-phosphoethanolamine octadec-11-enoyl <-> H+ + Glycerophosphoethanolamine + octadecenoate in the cytosol. Lysophospholipase L2 (2-acylglycerophosphoethanolamine, n-C18:1) (EC 3.1.1.5), encoded by WP_000487654.1.
- H2O + 2-Acyl-sn-glycero-3-phosphoethanolamine (n-C18:0) <-> H+ + Glycerophosphoethanolamine + ocdca in the cytosol. Lysophospholipase L2 (2-acylglycerophosphoethanolamine, n-C18:0) (EC 3.1.1.5), encoded by WP_000487654.1.
- H2O + 1-Acyl-sn-glycero-3-phosphoethanolamine tetradecanoyl <-> H+ + Glycerophosphoethanolamine + Myristic acid in the cytosol. Lysophospholipase L1 (2-acylglycerophosphoethanolamine, n-C14:0) (periplasm) (EC 3.1.1.5), encoded by WP_000487654.1.
- H2O + 1-Acyl-sn-glycero-3-phosphoethanolamine hexadecanoyl <-> H+ + Palmitate + Glycerophosphoethanolamine in the cytosol. Lysophospholipase L1 (2-acylglycerophosphoethanolamine, n-C16:0) (periplasm) (EC 3.1.1.5), encoded by WP_000487654.1.
- H2O + 1-Acyl-sn-glycero-3-phosphoglycerol hexadecanoyl <-> H+ + Palmitate + Glycerophosphoglycerol in the cytosol. Lysophospholipase L1 (2-acylglycerophosphoglycerol, n-C16:0) (periplasm) (EC 3.1.1.5), encoded by WP_000487654.1.
- H2O + 1-Acyl-sn-glycero-3-phosphoglycerol octadecanoyl <-> H+ + ocdca + Glycerophosphoglycerol in the cytosol. Lysophospholipase L1 (2-acylglycerophosphoglycerol, n-C18:0) (periplasm) (EC 3.1.1.5), encoded by WP_000487654.1.
- ATP + ocdca + 2-Acyl-sn-glycero-3-phosphoethanolamine (n-C18:0) -> PPi + AMP + H+ + phosphatidylethanolamine dioctadecanoyl in the cytosol. 2-acyl-glycerophospho-ethanolamine acyltransferase (n-C18:0) (EC 2.3.1.40), encoded by WP_000899058.1 or WP_000899058.1.
- ATP + ocdca + 2-Acyl-sn-glycero-3-phosphoglycerol octadecanoyl -> PPi + AMP + H+ + Phosphatidylglycerol dioctadecanoyl in the cytosol. 2-acyl-glycerophospho-glycerol acyltransferase (n-C18:0) (EC 2.3.1.40), encoded by WP_000899058.1 or WP_000899058.1.
- H2O + 1,2-dioctadecanoyl-sn-glycerol 3-phosphate <-> H+ + ocdca + 2-octadecanoyl-sn-glycerol 3-phosphate in the cytosol. Phospholipase A1 (phosphatidate, n-C18:0) (periplasm) (EC 3.1.1.32), encoded by WP_001259700.1.
- H2O + 2-Acyl-sn-glycero-3-phosphoglycerol octadecanoyl <-> H+ + ocdca + Glycerophosphoglycerol in the cytosol. Lysophospholipase L2 (2-acylglycerophosphoglycerol, n-C18:0) (EC 3.1.1.5), encoded by WP_000487654.1.
- H2O + 1-Acyl-sn-glycero-3-phosphoglycerol tetradec-7-enoyl <-> H+ + Glycerophosphoglycerol + tetradecenoate in the cytosol. Lysophospholipase L1 (2-acylglycerophosphoglycerol, n-C14:1) (periplasm) (EC 3.1.1.5), encoded by WP_000487654.1.
- H2O + 2-Acyl-sn-glycero-3-phosphoglycerol tetradecanoyl <-> H+ + Glycerophosphoglycerol + Myristic acid in the cytosol. Lysophospholipase L2 (2-acylglycerophosphoglycerol, n-C14:0) (EC 3.1.1.5), encoded by WP_000487654.1.
- H2O + 2-Acyl-sn-glycero-3-phosphoglycerol octadec-11-enoyl <-> H+ + Glycerophosphoglycerol + octadecenoate in the cytosol. Lysophospholipase L2 (2-acylglycerophosphoglycerol, n-C18:1) (EC 3.1.1.5), encoded by WP_000487654.1.
- H2O + 1-Acyl-sn-glycero-3-phosphoglycerol dodecanoyl <-> H+ + ddca + Glycerophosphoglycerol in the cytosol. Lysophospholipase L1 (2-acylglycerophosphoglycerol, n-C12:0) (periplasm) (EC 3.1.1.5), encoded by WP_000487654.1.
- H2O + 1-Acyl-sn-glycero-3-phosphoglycerol tetradecanoyl <-> H+ + Glycerophosphoglycerol + Myristic acid in the cytosol. Lysophospholipase L1 (2-acylglycerophosphoglycerol, n-C14:0) (periplasm) (EC 3.1.1.5), encoded by WP_000487654.1.
- H2O + 1-Acyl-sn-glycero-3-phosphoglycerol octadec-11-enoyl <-> H+ + Glycerophosphoglycerol + octadecenoate in the cytosol. Lysophospholipase L1 (2-acylglycerophosphoglycerol, n-C18:1) (periplasm) (EC 3.1.1.5), encoded by WP_000487654.1.
- H2O + 2-Acyl-sn-glycero-3-phosphoglycerol hexadec-9-enoyl <-> H+ + Glycerophosphoglycerol + hexadecenoate in the cytosol. Lysophospholipase L2 (2-acylglycerophosphoglycerol, n-C16:1) (EC 3.1.1.5), encoded by WP_000487654.1.
- ATP + hexadecenoate + 2-Acyl-sn-glycero-3-phosphoglycerol hexadec-9-enoyl -> PPi + AMP + H+ + Phosphatidylglycerol dihexadec-9-enoyl in the cytosol. 2-acyl-glycerophospho-glycerol acyltransferase (n-C16:1) (EC 2.3.1.40), encoded by WP_000899058.1 or WP_000899058.1.
- ATP + CoA + hexadecenoate -> PPi + AMP + Hexadecenoyl-CoA in the cytosol. fatty-acid--CoA ligase (hexadecenoate), peroxisomal, encoded by WP_005006453.1.
- H2O + 2-Acyl-sn-glycero-3-phosphoethanolamine hexadec-9-enoyl <-> H+ + Glycerophosphoethanolamine + hexadecenoate in the cytosol. Lysophospholipase L2 (2-acylglycerophosphoethanolamine, n-C16:1) (EC 3.1.1.5), encoded by WP_000487654.1.
- H2O + 1-Acyl-sn-glycero-3-phosphoethanolamine tetradec-7-enoyl <-> H+ + Glycerophosphoethanolamine + tetradecenoate in the cytosol. Lysophospholipase L1 (2-acylglycerophosphoethanolamine, n-C14:1) (periplasm) (EC 3.1.1.5), encoded by WP_000487654.1.
- ATP + tetradecenoate + 2-Acyl-sn-glycero-3-phosphoethanolamine tetradec-7-enoyl -> PPi + AMP + H+ + phosphatidylethanolamine ditetradec-7-enoyl in the cytosol. 2-acyl-glycerophospho-ethanolamine acyltransferase (n-C14:1) (EC 2.3.1.40), encoded by WP_000899058.1 or WP_000899058.1.
- ATP + octadecenoate + 2-Acyl-sn-glycero-3-phosphoglycerol octadec-11-enoyl -> PPi + AMP + H+ + Phosphatidylglycerol dioctadec-11-enoyl in the cytosol. 2-acyl-glycerophospho-glycerol acyltransferase (n-C18:1) (EC 2.3.1.40), encoded by WP_000899058.1 or WP_000899058.1.
- ATP + octadecenoate + 2-Acyl-sn-glycero-3-phosphoethanolamine octadec-11-enoyl -> PPi + AMP + H+ + phosphatidylethanolamine dioctadec-11-enoyl in the cytosol. 2-acyl-glycerophospho-ethanolamine acyltransferase (n-C18:1) (EC 2.3.1.40), encoded by WP_000899058.1 or WP_000899058.1.
- ATP + CoA + octadecenoate -> PPi + AMP + Octadecenoyl-CoA in the cytosol. fatty-acid--CoA ligase (octadecenoate), encoded by WP_005006453.1.
- H2O + ATP + GTP + Sulfate -> Phosphate + PPi + GDP + H+ + APS in the cytosol. Sulfate adenyltransferase, encoded by WP_001090342.1 and WP_000057623.1.
- NADP + L-Allothreonine <-> NADPH + H+ + L-2-Amino-acetoacetate in the cytosol. L-allo-threonine dehydrogenase, encoded by WP_000636571.1.
- Succinylbenzoyl-CoA -> CoA + 1-4-Dihydroxy-2-naphthoate in the cytosol. O-Succinylbenzoyl-CoA 1,4-dihydroxy-2-naphthoate-lyase (EC 4.1.3.36), encoded by WP_000640002.1.
- FADH2 + Ubiquinone-8 -> FAD + H+ + Ubiquinol-8 in the cytosol. succinate dehyrdogenase, encoded by WP_000263347.1 or WP_000254365.1.
- 12-methyl-3-hydroxy-tetra-decanoyl-ACP <-> H2O + 12-methyl-trans-tetra-dec-2-enoyl-ACP in the cytosol. 12-methyl-3-hydroxy-tetra-decanoyl-ACP hydro-lyase (EC 4.2.1.0), encoded by WP_000227927.1.
- NADH + H+ + 12-methyl-trans-tetra-dec-2-enoyl-ACP -> NAD + 12-methyl-tetra-decanoyl-ACP in the cytosol. 12-methyl-trans-tetra-dec-2-enoyl-ACP:NAD+ oxidoreductase (A-specific) (EC 1.3.1.0), encoded by WP_000506490.1.
- H2O + Bis(5'-adenosyl) pentaphosphate <-> ATP + ADP in the cytosol. P1,P5-bis(5'-adenosyl)pentaphosphate nucleotidohydrolase (ATP-forming) (EC 3.6.1.61), encoded by WP_000257192.1.
- 8-methyl-3-hydroxy-decanoyl-ACP <-> H2O + 8-methyl-trans-dec-2-enoyl-ACP in the cytosol. 8-methyl-3-hydroxy-decanoyl-ACP hydro-lyase (EC 4.2.1.0), encoded by WP_000227927.1.
- NADH + H+ + 8-methyl-trans-dec-2-enoyl-ACP -> NAD + 8-methyl-decanoyl-ACP in the cytosol. 8-methyl-trans-dec-2-enoyl-ACP:NAD+ oxidoreductase (A-specific) (EC 1.3.1.0), encoded by WP_000506490.1.
- S-Adenosyl-L-methionine + Tetrahydropteroyltri-L-glutamate -> S-Adenosyl-homocysteine + H+ + 5-Methyltetrahydropteroyltri-L-glutamate in the cytosol. Methyltransferase (EC 2.1.1.-), encoded by WP_000153927.1.
- ATP + 1,2-Diacyl-sn-glycerol ditetradec-7-enoyl -> ADP + 1,2-ditetradec-7-enoyl-sn-glycerol 3-phosphate in the cytosol. diacylglycerol kinase (n-C14:1) (EC 2.7.1.107), encoded by WP_000002907.1.
- CTP + 1,2-ditetradec-7-enoyl-sn-glycerol 3-phosphate -> PPi + H+ + CDP-1,2-ditetradec-7-enoylglycerol in the cytosol. CDP-diacylglycerol synthetase (n-C14:1) (EC 2.7.7.41), encoded by WP_000922452.1.
- H2O + CDP-1,2-ditetradec-7-enoylglycerol -> CMP + H+ + 1,2-ditetradec-7-enoyl-sn-glycerol 3-phosphate in the cytosol. CDP-Diacylglycerol pyrophostatase (n-C14:1) (EC 3.6.1.26), encoded by WP_000708998.1.
- ATP + 1,2-Dianteisoheptadecanoyl-sn-glycerol <-> ADP + 1,2-dianteisoheptadecanoyl-sn-glycerol 3-phosphate in the cytosol. anteisoheptadecanoyl-Diacylglycerol kinase (EC 2.7.1.107), encoded by WP_000002907.1.
- CTP + 1,2-dianteisoheptadecanoyl-sn-glycerol 3-phosphate -> PPi + H+ + CDP-1,2-dianteisoheptadecanoylglycerol in the cytosol. anteisoheptadecanoyl-phosphatidate cytidylyltransferase (EC 2.7.7.41), encoded by WP_000922452.1.
- 5-methyl-3-hydroxy-hexanoyl-ACP <-> H2O + 5-methyl-trans-hex-2-enoyl-ACP in the cytosol. 5-methyl-3-hydroxy-hexanoyl-ACP hydro-lyase (EC 4.2.1.0), encoded by WP_000227927.1 or WP_000210739.1.
- NADH + H+ + 5-methyl-trans-hex-2-enoyl-ACP -> NAD + 5-methyl-hexanoyl-ACP in the cytosol. 5-methyl-trans-hex-2-enoyl-ACP:NAD+ oxidoreductase (A-specific) (EC 1.3.1.0), encoded by WP_000506490.1.
- 7-methyl-3-hydroxy-octanoyl-ACP <-> H2O + 7-methyl-trans-oct-2-enoyl-ACP in the cytosol. 7-methyl-3-hydroxy-octanoyl-ACP hydro-lyase (EC 4.2.1.0), encoded by WP_000227927.1 or WP_000210739.1.
- NADH + H+ + 7-methyl-trans-oct-2-enoyl-ACP -> NAD + 7-methyl-octanoyl-ACP in the cytosol. 7-methyl-trans-oct-2-enoyl-ACP:NAD+ oxidoreductase (A-specific) (EC 1.3.1.0), encoded by WP_000506490.1.
- 2 GSH + H+ + Arsenate <-> H2O + Oxidized glutathione + Arsenite in the cytosol. arsenate reductase, encoded by WP_000780912.1.
- H2O + ATP + Selenomethionine -> Phosphate + PPi + H+ + Se-Adenosylselenomethionine in the cytosol. ATP:L-selenomethione S-adenosyltransferase (EC 2.5.1.6), encoded by WP_001062133.1.
- O2 + L-Malate -> H2O2 + Oxaloacetate in the cytosol. (S)-Malate:oxygen oxidoreductase (EC 1.1.3.3), encoded by WP_000758039.1.
- NAD + TTP -> NADP + H+ + dTDP in the cytosol. NAD kinase (dTTP) (EC 2.7.1.23), encoded by WP_001059162.1.
- 24 UDP-N-acetylglucosamine + Palmitoyllipoteichoic acid (n=24), linked, unsubstituted <-> 24 UDP + Palmitoyllipoteichoic acid (n=24), linked, N-acetyl-D-glucosamine in the cytosol. palmitoyl-lipoteichoic acid synthesis (n=24), linked, N-acetylglucosamine substituted (EC 2.7.8.-), encoded by WP_001050954.1.
- H2O + gly-pro-L -> Glycine + L-Proline in the cytosol. methionyl aminopeptidase, encoded by WP_000133575.1 or WP_000193834.1 or WP_001018194.1 or WP_000173299.1 or WP_000397139.1 or WP_000513771.1 or WP_000568435.1 or WP_000513771.1 or WP_000568435.1.
- L-Proline + Ubiquinone-8 -> H+ + 1-Pyrroline-5-carboxylate + Ubiquinol-8 in the cytosol. proline oxidase (EC 1.5.1.2), encoded by WP_004984661.1.
- ATP + CoA + fa4 -> PPi + AMP + fa4coa in the cytosol. FACOAL150(anteiso) (EC 6.2.1.3), encoded by WP_005006453.1.
- Undecaprenyl diphospho N-acetyl-glucosamine + UDP-N-acetyl-D-mannosaminouronate <-> UDP + Undecaprenyl-diphospho-N-acetylglucosamine-N-acetylmannosaminuronate in the cytosol. UDP-N-acetyl-D-mannosaminuronic acid transferase, encoded by WP_001064038.1.
- H2O + N-Acetyl-D-glucosamine(anhydrous)N-Acetylmuramyl-tetrapeptide <-> N-Acetyl-D-glucosamine + 1,6-anhydrous-N-Acetylmuramyl-tetrapeptide in the cytosol. N-Acetyl-D-glucosamine(anhydrous)N-Acetylmuramyl-tetrapeptide beta -1,4-N-acetylglucosaminidase, encoded by WP_000529288.1.
- H2O + 1,6-anhydrous-N-Acetylmuramyl-tetrapeptide <-> L-alanine-D-glutamate-meso-2,6-diaminoheptanedioate-D-alanine + 1,6-anhydrous-N-Acetylmuramate in the cytosol. anhydrous-N-Acetylmuramyl-tetrapeptide amidase, encoded by WP_000990310.1 or WP_001255166.1 or WP_000016907.1 or WP_000102891.1 or WP_000923726.1 or WP_001255166.1.
- ATP + UDP-MurNAc + L-alanine-D-glutamate-meso-2,6-diaminoheptanedioate-D-alanine -> ADP + Phosphate + H+ + UDP-N-acetylmuramoyl-L-alanyl-D-gamma-glutamyl-meso-2,6-diaminopimelate-D-alanine in the cytosol. UDP-N-acetylmuramate:L-alanyl-gamma-D-glutamyl-meso-diaminopimelate-D-alanine ligase, encoded by WP_001219799.1.
- H2O + UDP-N-acetylmuramoyl-L-alanyl-D-gamma-glutamyl-meso-2,6-diaminopimelate-D-alanine <-> D-Alanine + UDP-N-acetylmuramoyl-L-alanyl-D-gamma-glutamyl-meso-2-6-diaminopimelate in the cytosol. UDP-N-acetylmuramoyl-L-alanyl-D-gamma-glutamyl-meso-2,6-diaminopimelate-D-alanine L,D-carboxypeptidase, encoded by WP_000051627.1.
- H2O + two linked disacharide pentapeptide and tetrapeptide murein units (uncrosslinked, middle of chain) <-> D-Alanine + two linked disacharide tetrapeptide murein units (uncrosslinked, middle of chain) in the cytosol. murein D,D-carboxypeptidase (murein5p4p) (periplasm) (EC 3.4.16.4), encoded by WP_001212660.1 or WP_001092085.1.
- H2O + two disacharide linked murein units, pentapeptide crosslinked tetrapeptide (A2pm->D-ala) (middle of chain) <-> D-Alanine + two disacharide linked murein units, tetrapeptide corsslinked tetrapeptide (A2pm->D-ala) (middle of chain) in the cytosol. murein D,D-carboxypeptidase (murein5px4p) (periplasm) (EC 3.4.16.4), encoded by WP_001212660.1 or WP_001092085.1.
- H2O + two disacharide linked murein units, tetrapeptide corsslinked tetrapeptide (A2pm->D-ala) (middle of chain) <-> two linked disacharide tetrapeptide murein units (uncrosslinked, middle of chain) in the cytosol. murein D,D-endopeptidase (murein4px4p) (periplasm), encoded by WP_005005231.1 or WP_001212660.1 or WP_001092085.1.
- H2O + N-Acetyl-D-glucosamine(anhydrous)N-Acetylmuramyl-tetrapeptide <-> L-alanine-D-glutamate-meso-2,6-diaminoheptanedioate-D-alanine + N-Acetyl-D-glucosamine(anhydrous)N-Acetylmuramic acid in the cytosol. N-Acetyl-D-glucosamine(anhydrous)N-Acetylmuramyl-tetrapeptide amidase, encoded by WP_000990310.1 or WP_001255166.1 or WP_000016907.1 or WP_000102891.1 or WP_000923726.1 or WP_001255166.1.
- H2O + N-Acetyl-D-glucosamine(anhydrous)N-Acetylmuramyl-tripeptide <-> L-alanine-D-glutamate-meso-2,6-diaminoheptanedioate + N-Acetyl-D-glucosamine(anhydrous)N-Acetylmuramic acid in the cytosol. N-Acetyl-D-glucosamine(anhydrous)N-Acetylmuramyl-tripeptide amidase, encoded by WP_000990310.1 or WP_001255166.1 or WP_000016907.1 or WP_000102891.1 or WP_000923726.1 or WP_001255166.1.
- H2O + 1,6-anhydrous-N-Acetylmuramyl-tripeptide <-> L-alanine-D-glutamate-meso-2,6-diaminoheptanedioate + 1,6-anhydrous-N-Acetylmuramate in the cytosol. anhydrous-N-Acetylmuramyl-tripeptide amidase, encoded by WP_000990310.1 or WP_001255166.1 or WP_000016907.1 or WP_000102891.1 or WP_000923726.1 or WP_001255166.1.
- H2O + ATP + 1,6-anhydrous-N-Acetylmuramate -> ADP + MurNAc 6-phosphate in the cytosol. 1,6-anhydrous-N-Acetylmuramate kinase, encoded by WP_000835054.1.
- (R)-3-Hydroxyacyl-[acyl-carrier protein] <-> H2O + But-2-enoyl-[acyl-carrier protein] in the cytosol. 3-hydroxyacyl-[acyl-carrier-protein] dehydratase (n-C4:0) (EC 4.2.1.58), encoded by WP_000227927.1.
- L-Lactate + Ubiquinone-8 -> Pyruvate + Ubiquinol-8 in the cytosol. lactate oxidation (EC 1.1.2.3), encoded by WP_000586966.1.
- ATP + 1,2-Diisopentadecanoyl-sn-glycerol <-> ADP + 1,2-diisopentadecanoyl-sn-glycerol 3-phosphate in the cytosol. isopentadecanoyl-Diacylglycerol kinase (EC 2.7.1.107), encoded by WP_000002907.1.
- CTP + 1,2-diisopentadecanoyl-sn-glycerol 3-phosphate -> PPi + H+ + CDP-1,2-diisopentadecanoylglycerol in the cytosol. isopentadecanoyl-phosphatidate cytidylyltransferase (EC 2.7.7.41), encoded by WP_000922452.1.
- ATP + heptosyl-heptosyl-kdo2-lipidA -> ADP + 4 H+ + phospho-heptosyl-heptosyl-kdo2-lipidA in the cytosol. LPS heptose kinase I (LPS core synthesis), encoded by WP_004987565.1.
- ADP-L-glycero-D-manno-heptose + phospho-heptosyl-heptosyl-kdo2-lipidA <-> ADP + heptosyl-phospho-heptosyl-heptosyl-kdo2-lipidA in the cytosol. heptosyltransferase III (LPS core synthesis), encoded by WP_000359319.1.
- ATP + heptosyl-phospho-heptosyl-heptosyl-kdo2-lipidA -> ADP + H+ + phospho-heptosyl-phospho-heptosyl-heptosyl-kdo2-lipidA in the cytosol. LPS heptose kinase II (LPS core synthesis), encoded by WP_000633078.1.
- CMP-KDO + phospho-heptosyl-phospho-heptosyl-heptosyl-kdo2-lipidA -> CMP + H+ + kdo-phospho-heptosyl-phospho-heptosyl-heptosyl-kdo2-lipidA in the cytosol. 3-deoxy-D-manno-octulosonic acid transferase III (LPS core biosynthesis), no gene assigned.
- kdo-phospho-heptosyl-phospho-heptosyl-heptosyl-kdo2-lipidA + 4 H+ + dTDP-rhamnose -> inner core oligosaccharide lipid A + dTDP in the cytosol. rhamnosyltransferase I (LPS core biosynthesis), no gene assigned.
- UDP-glucose + inner core oligosaccharide lipid A -> UDP + 4 H+ + glucosyl-inner core oligosaccharide lipid A in the cytosol. glucosyltransferase I (LPS core synthesis), no gene assigned.
- glucosyl-inner core oligosaccharide lipid A + UDP-glucose -> UDP + galactosyl-glucosyl-inner core oligosaccharide lipid A in the cytosol. galactosyltransferase I (LPS core synthesis), no gene assigned.
- UDP-glucose + galactosyl-glucosyl-inner core oligosaccharide lipid A <-> UDP + glucosyl-galactosyl-glucosyl-inner core oligosaccharide lipid A in the cytosol. glucosyltransferase II (LPS core synthesis), encoded by WP_001272731.1.
- UDP-glucose + glucosyl-galactosyl-glucosyl-inner core oligosaccharide lipid A <-> UDP + glucosyl-glucosyl-galactosyl-glucosyl-inner core oligosaccharide lipid A in the cytosol. glucosyltransferase III (LPS core synthesis), encoded by WP_001001720.1 or WP_000364784.1.